EMBL GEMs Corynebacterium provencense SN15: Glutamate metabolism
Organism: Corynebacterium provencense SN15
5 reactions and 5 genes.
The model file names no subsystems; reactions are grouped by the subsystem or pathway that their identifiers have in BiGG, VMH, KEGG or MetaCyc, so a group may be only a fragment of its pathway.

reaction | equation | compartment | EC | gene rule | PMID
GLNS: Glutamine synthetase | ATP + L-Glutamate + Ammonium => ADP + L-Glutamine + H+ + Phosphate | cytosol | 6.3.1.2 | - | -
GLUN: Glutaminase | L-Glutamine + H2O => L-Glutamate + Ammonium | cytosol | 6.3.5.5 | WP_066586965.1 | -
GLUDC: Glutamate Decarboxylase | L-Glutamate + H+ => 4-Aminobutanoate + CO2 | cytosol | 4.1.1.15 | WP_066589590.1 | -
GLUDy: Glutamate dehydrogenase (NADP) | L-Glutamate + H2O + NADP+ <=> 2-Oxoglutarate + H+ + NADPH + Ammonium | cytosol | 1.4.1.4 | WP_066583004.1 | -
GLUSy: Glutamate synthase (NADPH) | 2-Oxoglutarate + L-Glutamine + H+ + NADPH => 2 L-Glutamate + NADP+ | cytosol | 1.4.1.13 | WP_066585062.1 and WP_066588724.1 | -